Miscellaneous in Brachyspira pilosicoli P43 6 78
Subsystem of AGORA2 Brachyspira pilosicoli P43 6 78, a genome-scale metabolic model of Brachyspira pilosicoli P43 6 78, version 2.01. It holds 10 reactions and 20 genes.

- alpha-Amino acid + H2O + NADP+ <-> 2-Oxocarboxylate + NADPH + Ammonium in the cytosol. alpha-amino acid:NADP+ oxidoreductase (deaminating), encoded by BPP43_RS06425.
- H2O + L-2-Amino acid + NAD+ <-> 2-Oxocarboxylate + NADH + Ammonium in the cytosol. L-amino-aicd:NAD+ oxidoreductase (deaminating), encoded by BPP43_RS06425.
- Amide + H2O <-> R total + Ammonium in the cytosol. Amide hydrolase, encoded by BPP43_RS10830 or (BPP43_RS11180 or WP_015274991.1).
- 2,3-bisphosphonato-D-glycerate(5-) + ATP + H+ <-> ADP + Cyclic 2,3-bisphospho-D-glycerate + phosphate in the cytosol. cyclic 2,3-diphosphoglycerate synthase, encoded by WP_015274426.1 or BPP43_RS05665.
- L-arginine + Glyceraldehyde 3-phosphate <-> H+ + L-N2-(2-Carboxyethyl)arginine + phosphate in the cytosol. D-Glyceraldehyde 3-phosphate phosphatase, encoded by WP_013244219.1 or BPP43_RS03605 or BPP43_RS08140.
- 2-Hydroxymethylnaphthalene + NAD+ <-> 2-Naphthaldehyde + H+ + NADH in the cytosol. alcohol:NAD+ oxidoreductase, encoded by WP_015274780.1 or BPP43_RS10695 or WP_013244005.1 or WP_015273852.1 or BPP43_RS09150 or BPP43_RS10520 or BPP43_RS06415 or WP_013243738.1 or BPP43_RS00565.
- 1-Hydroxymethylnaphthalene + NAD+ <-> 1-Naphthaldehyde + H+ + NADH in the cytosol. alcohol:NAD+ oxidoreductase, encoded by WP_015274780.1 or BPP43_RS10695 or WP_013244005.1 or WP_015273852.1 or BPP43_RS00565 or BPP43_RS09150 or BPP43_RS10520 or BPP43_RS06415 or WP_013243738.1.
- Primary alcohol + NAD+ <-> Aldehyde + H+ + NADH in the cytosol. primary_alcohol:NAD+ oxidoreductase, encoded by WP_015273852.1 or WP_013244005.1 or BPP43_RS10695 or WP_015274780.1 or BPP43_RS06415 or WP_013243738.1 or BPP43_RS09150 or BPP43_RS10520 or BPP43_RS00565.
- Hydrogen peroxide + methanol -> formaldehyde + 2 H2O in the cytosol. Peroxidase (Multiple Substrates) (EC 1.11.1.21, 1.11.1.6, 1.11.1.7), encoded by WP_013243239.1 or BPP43_RS01565.
- Secondary alcohol + NAD+ <-> H+ + Ketone + NADH in the cytosol. Secondary_alcohol:NAD+ oxidoreductase, encoded by WP_015274780.1 or WP_013244005.1 or BPP43_RS10695 or WP_015273852.1 or BPP43_RS10520 or BPP43_RS09150 or WP_013243738.1 or BPP43_RS06415 or BPP43_RS00565.